# Cardiolipin Biosynthesis CL(14:0/18:1(9Z)/22:5(4Z,7Z,10Z,13Z,16Z)/18:1(9Z)) (SMP0200987, PW202680)

Organism: Homo sapiens
Category: Metabolic

## Reactions among these elements
1. Dihydroxyacetone phosphate + NADH => Glycerol 3-phosphate + NAD; enzyme: Glycerol-3-phosphate dehydrogenase [NAD(+)], cytoplasmic (GPD1)
2. CDP-DG(14:0/18:1(9Z)) + Glycerol 3-phosphate => PGP(14:0/18:1(9Z)) + Cytidine monophosphate; enzyme: CDP-diacylglycerol--glycerol-3-phosphate 3-phosphatidyltransferase, mitochondrial
3. Tetradecanoyl-CoA  + Glycerol 3-phosphate => Coenzyme A + LysoPA(14:0/0:0); enzyme: Glycerol-3-phosphate acyltransferase (GPAM), glycerol-3-phosphate acyltransferase
4. LysoPA(14:0/0:0) + Oleoyl-CoA => Coenzyme A + PA(14:0/18:1(9Z)); enzyme: 1-Acyl-sn-glycerol-3-phosphate acyltransferase epsilon

## Proteins
Glycerol-3-phosphate dehydrogenase [NAD(+)], cytoplasmic (GPD1, P21695); 1-Acyl-sn-glycerol-3-phosphate acyltransferase epsilon (AGPAT5, Q9NUQ2); Phosphatidate cytidylyltransferase 2 (CDS2, O95674); CDP-diacylglycerol--glycerol-3-phosphate 3-phosphatidyltransferase, mitochondrial (PGS1, Q32NB8); Phosphatidylglycerophosphatase and protein-tyrosine phosphatase 1 (PTPMT1, Q8WUK0); Cardiolipin synthase (CRLS1, Q9UJA2); Glycerol-3-phosphate acyltransferase

## Genes in the diagram
GPAM

## Metabolites
CDP-DG(14:0/18:1(9Z)); CDP-DG(22:5(4Z,7Z,10Z,13Z,16Z)/18:1(9Z)); Coenzyme A; Cytidine monophosphate; Cytidine triphosphate; Dihydroxyacetone phosphate; Glycerol 3-phosphate; Hydrogen Ion; LysoPA(14:0/0:0); NAD; NADH; Oleoyl-CoA; PA(14:0/18:1(9Z)); PG(16:0/16:0); PGP(14:0/18:1(9Z)); Phosphate; Pyrophosphate; Tetradecanoyl-CoA ; Water

## Description
Cardiolipin (CL) is an important component of the inner mitochondrial membrane where it constitutes about 20% of the total lipid composition. It is essential for the optimal function of numerous enzymes that are involved in mitochondrial energy metabolism (Wikipedia). Cardiolipin biosynthesis occurs mainly in the mitochondria, but there also exists an alternative synthesis route for CDP-diacylglycerol that takes place in the endoplasmic reticulum. This second route may supplement this pathway. All membrane-localized enzymes are coloured dark green in the image. First, dihydroxyacetone phosphate (or glycerone phosphate) from glycolysis is used by the cytosolic enzyme glycerol-3-phosphate dehydrogenase [NAD(+)] to synthesize sn-glycerol 3-phosphate. Second, the mitochondrial outer membrane enzyme glycerol-3-phosphate acyltransferase esterifies an acyl-group to the sn-1 position of sn-glycerol 3-phosphate to form 1-acyl-sn-glycerol 3-phosphate (lysophosphatidic acid or LPA). Third, the enzyme 1-acyl-sn-glycerol-3-phosphate acyltransferase converts LPA into phosphatidic acid (PA or 1,2-diacyl-sn-glycerol 3-phosphate) by esterifying an acyl-group to the sn-2 position of the glycerol backbone. PA is then transferred to the inner mitochondrial membrane to continue cardiolipin synthesis. Fourth, magnesium-dependent phosphatidate cytidylyltransferase catalyzes the conversion of PA into CDP-diacylglycerol. Fifth, CDP-diacylglycerol--glycerol-3-phosphate 3-phosphatidyltransferase synthesizes phosphatidylglycerophosphate (PGP). Sixth, phosphatidylglycerophosphatase and protein-tyrosine phosphatase dephosphorylates PGP to form phosphatidylglycerol (PG). Last, cardiolipin synthase catalyzes the synthesis of cardiolipin by transferring a phosphatidyl group from a second CDP-diacylglycerol to PG. It requires a divalent metal cation cofactor.

## References
PMID 16678169, PMID 21173190, PMID 22409430, PMID 18238778, PMID 16460752, PMID 24549054, PMID 7772607, PMID 14702039, PMID 17974005